One subsystem of Generated from BioCyc Pathway/Genome Database (bioasp/shogen), a genome-scale metabolic model of an organism or community that the file does not name: 7 reactions.
The model file names no subsystems; reactions are grouped by the subsystem or pathway that their identifiers have in BiGG, VMH, KEGG or MetaCyc, so a group may be only a fragment of its pathway.

1. 3-hydroxybutyryl-CoA epimerase
   a (3R)-3-hydroxyacyl-CoA: ⇌ a (3S)-3-hydroxyacyl-CoA:  (CCO-CYTOSOL)

2. (S)-3-hydroxyacyl-CoA:NAD+ oxidoreductase
   NAD+: C21H26N7O14P2 + a (3S)-3-hydroxyacyl-CoA: → NADH: C21H27N7O14P2 + a 3-oxoacyl-CoA: + H+: H  (CCO-CYTOSOL)

3. acyl CoA dehydrogenase
   a 2,3,4-saturated fatty acyl CoA: + an oxidized electron-transfer flavoprotein: + H+: H → a trans-2-enoyl-CoA: + a reduced electron-transfer flavoprotein:  (CCO-CYTOSOL)

4. (3S)-3-hydroxyacyl-CoA hydro-lyase
   a trans-2-enoyl-CoA: + H2O: H2O → a (3S)-3-hydroxyacyl-CoA:  (CCO-CYTOSOL)

5. Acetylene-allene isomerase
   a cis-3-enoyl-CoA: ⇌ a trans-2-enoyl-CoA:  (CCO-CYTOSOL)

6. 2-methylacetoacetyl-CoA thiolase [misleading]
   a 3-oxoacyl-CoA: + coenzyme A: C21H32N7O16P3S → a 2,3,4-saturated fatty acyl CoA: + acetyl-CoA: C23H34N7O17P3S  (CCO-CYTOSOL)

7. 2,3,4-saturated fatty acyl-CoA synthetase
   a 2,3,4-saturated fatty acid: + coenzyme A: C21H32N7O16P3S + ATP: C10H12N5O13P3 → a 2,3,4-saturated fatty acyl CoA: + diphosphate: HO7P2 + AMP: C10H12N5O7P  (CCO-CYTOSOL)

Subsystem: fatty acid beta-oxidation I